Glycolysis/gluconeogenesis in Streptococcus mutans TCI 30
Subsystem of AGORA2 Streptococcus mutans TCI 30, a genome-scale metabolic model of Streptococcus mutans TCI 30, version 2.01. It holds 32 reactions and 54 genes.

- H2O + Salicin 6-phosphate => 2-(Hydroxymethyl)phenol + D-Glucose 6-phosphate in the cytosol. 6-phospho-beta-glucosidase (EC 3.2.1.86), encoded by WP_002266490.1 or KCK_RS0105000 or WP_002271290.1 or KCK_RS0107130 or KCK_RS0104390 or WP_019321940.1.
- D-Glucose 6-phosphate <=> beta-D-glucose 6-phosphate in the cytosol. alpha-D-Glucose 6-phosphate ketol-isomerase (EC 5.3.1.9), encoded by WP_002277295.1 or KCK_RS0101350.
- beta-D-glucose 6-phosphate <=> D-Fructose 6-phosphate in the cytosol. beta-D-Glucose 6-phosphate ketol-isomerase (EC 5.3.1.9), encoded by WP_002277295.1 or KCK_RS0101350.
- ATP + D-Fructose 6-phosphate => ADP + D-Fructose 1,6-bisphosphate + H+ in the cytosol. Phosphofructokinase (EC 2.7.1.11), encoded by KCK_RS0105380.
- D-Fructose 1,6-bisphosphate <=> Dihydroxyacetone phosphate + Glyceraldehyde 3-phosphate in the cytosol. Fructose-Bisphosphate Aldolase (EC 4.1.2.13), encoded by KCK_RS0100455.
- Dihydroxyacetone phosphate <=> Glyceraldehyde 3-phosphate in the cytosol. Triose-Phosphate Isomerase (EC 5.3.1.1), encoded by KCK_RS0103210.
- Glyceraldehyde 3-phosphate + H2O + NADP+ => 3-Phospho-D-glycerate + 2 H+ + NADPH in the cytosol. glyceraldehyde-3-phosphate dehydrogenase (NADP+) irreversible, encoded by KCK_RS0103065.
- 3-Phospho-D-glycerate + ATP <=> 3-Phospho-D-glyceroyl phosphate + ADP in the cytosol. Phosphoglycerate Kinase (EC 2.7.2.3), encoded by KCK_RS0101615 or WP_002262488.1.
- Glyceraldehyde 3-phosphate + NAD+ + phosphate <=> 3-Phospho-D-glyceroyl phosphate + H+ + NADH in the cytosol. Glyceraldehyde-3-Phosphate Dehydrogenase (EC 1.2.1.12, 1.2.1.59), encoded by KCK_RS0101610.
- Glyceraldehyde 3-phosphate + NADP+ + phosphate <=> 3-Phospho-D-glyceroyl phosphate + H+ + NADPH in the cytosol. D-Glyceraldehyde-3-phosphate:NADP+ oxidoreductase(phosphorylating) (EC 1.2.1.13, 1.2.1.59), encoded by KCK_RS0109450.
- D-Glycerate 2-phosphate <=> 3-Phospho-D-glycerate in the cytosol. Phosphoglycerate Mutase (EC 5.4.2.1, 5.4.2.11, 5.4.2.12), encoded by WP_014677986.1 or WP_002266085.1 or WP_019321881.1 or KCK_RS0102685.
- D-Fructose 1,6-bisphosphate + H2O => D-Fructose 6-phosphate + phosphate in the cytosol. Fructose-Bisphosphatase (EC 3.1.3.11), encoded by KCK_RS0106625.
- D-Glucose 6-phosphate <=> D-Fructose 6-phosphate in the cytosol. Glucose-6-Phosphate Isomerase (EC 5.3.1.9), encoded by KCK_RS0101350 or WP_002277295.1.
- D-Glucose 1-phosphate <=> D-Glucose 6-phosphate in the cytosol. Phosphoglucomutase (EC 5.4.2.2, 5.4.2.5, 5.4.2.8), encoded by I6L88_RS04035 or KCK_RS0104875.
- H2O + Salicin 6-phosphate => 2-(Hydroxymethyl)phenol + beta-D-glucose 6-phosphate in the cytosol. Salicin 6 phosphate glucohydrolase (EC 3.2.1.86), encoded by (WP_002266490.1 or WP_019321940.1 or KCK_RS0104390 or KCK_RS0107130 or WP_002271290.1 or KCK_RS0105000) or (WP_019321940.1 or KCK_RS0104390 or KCK_RS0107130 or WP_002271290.1 or KCK_RS0105000 or WP_002266490.1).
- Arbutin 6-phosphate + H2O => D-Glucose 6-phosphate + Hydroquinone in the cytosol. Arbutin 6-phosphate glucohydrolase (EC 3.2.1.86), encoded by WP_002271290.1 or KCK_RS0105000 or KCK_RS0107130 or KCK_RS0104390 or WP_019321940.1 or WP_002266490.1.
- Arbutin 6-phosphate + H2O => beta-D-glucose 6-phosphate + Hydroquinone in the cytosol. Arbutin 6-phosphate glucohydrolase (EC 3.2.1.86), encoded by (WP_002266490.1 or WP_002271290.1 or KCK_RS0105000 or KCK_RS0107130 or KCK_RS0104390 or WP_019321940.1) or (WP_002266490.1 or KCK_RS0107130 or WP_002271290.1 or KCK_RS0105000 or WP_019321940.1 or KCK_RS0104390).
- Acetate + ATP + CoA => Acetyl-CoA + AMP + Diphosphate in the cytosol. Acetyl Coenzyme A Synthetase (EC 6.2.1.1), no gene assigned.
- S-Acetyldihydrolipoamide + CoA <=> Acetyl-CoA + dihydrolipoamide in the cytosol. pyruvate dehydrogenase (dihydrolipoamide) reversible (EC 2.3.1.12), encoded by KCK_RS0106335 or KCK_RS0100545.
- dihydrolipoamide + NAD+ => H+ + lipoamide + NADH in the cytosol. pyruvate dehydrogenase (dihydrolipoamide dehydrogenase) (EC 1.8.1.4), encoded by KCK_RS0106350 or KCK_RS0100550.
- Ethanol + NAD+ <=> Acetaldehyde + H+ + NADH in the cytosol. alcohol dehydrogenase (ethanol) (EC 1.1.1.1, 1.1.1.71), encoded by (KCK_RS0108315 or KCK_RS0100625) or (KCK_RS0100625 or KCK_RS0108315).
- 6-Phospho-beta-D-glucosyl-(1,4)-D-glucose + H2O => D-Glucose 6-phosphate + D-glucose in the cytosol. 6-phospho-beta-glucosidase (EC 3.2.1.86), encoded by (WP_002266490.1 or KCK_RS0104390 or WP_019321940.1 or KCK_RS0105000 or WP_002271290.1 or KCK_RS0107130) or (KCK_RS0107130 or WP_002271290.1 or KCK_RS0105000 or WP_019321940.1 or KCK_RS0104390 or WP_002266490.1).
- beta D-glucose <=> D-glucose in the cytosol. aldose 1-epimerase (glucose), reversible (EC 5.1.3.3), encoded by KCK_RS0107925 or I6L88_RS00900 or WP_002274127.1.
- ATP + D-glucose => ADP + D-Glucose 6-phosphate + H+ in the cytosol. Hexokinase (D-Glucose:ATP) (EC 2.7.1.1, 2.7.1.2), encoded by KCK_RS0102450 or WP_002262061.1.
- D-Glycerate 2-phosphate <=> H2O + Phosphoenolpyruvate in the cytosol. Enolase (EC 4.2.1.11), encoded by KCK_RS0105635 or WP_002289746.1.
- ADP + H+ + Phosphoenolpyruvate => ATP + Pyruvate in the cytosol. Pyruvate Kinase (EC 2.7.1.40), encoded by KCK_RS0105375 or pyk.
- L-lactate + NAD+ <=> H+ + NADH + Pyruvate in the cytosol. L-Lactate Dehydrogenase (EC 1.1.1.27), encoded by (WP_019321942.1 or KCK_RS0105055) or (WP_019321942.1 or KCK_RS0105055).
- ATP + D-Fructose 1-phosphate => ADP + D-Fructose 1,6-bisphosphate + H+ in the cytosol. fructose-1-phosphate kinase (EC 2.7.1.56), encoded by ((KCK_RS0100475 or KCK_RS0103905 or WP_019321127.1 or WP_019321925.1) and (KCK_RS0106665 or lacC or KCK_RS0100475)) or (WP_019319660.1 or KCK_RS0103985).
- ATP + D-Glucose 1-phosphate + H+ => ADP alpha-D-glucoside(2-) + Diphosphate in the cytosol. glucose-1-phosphate adenylyltransferase (EC 2.7.7.27), encoded by (I6L88_RS02030 or KCK_RS0106865) and KCK_RS0106860.
- ATP + beta D-glucose => ADP + beta-D-glucose 6-phosphate + H+ in the cytosol. ATPD-glucose 6-phosphotransferase (EC 2.7.1.1), encoded by KCK_RS0102450 or WP_002262061.1.
- GTP + Oxaloacetate => CO2 + GDP + Phosphoenolpyruvate in the cytosol. Phosphoenolpyruvate Carboxykinase (GTP) (EC 4.1.1.32), encoded by KCK_RS0104865 or WP_002264265.1.
- ATP + D-Tagatose 6-phosphate => ADP + H+ + D-Tagatose 1,6-biphosphate in the cytosol. Phosphofructokinase (EC 2.7.1.11), encoded by ((WP_019321925.1 or KCK_RS0103905 or WP_019321127.1 or KCK_RS0100475) and (KCK_RS0100475 or lacC or KCK_RS0106665)) or KCK_RS0105380 or WP_002263586.1 or (KCK_RS0103985 or WP_019319660.1).

Genes: WP_002266490.1, KCK_RS0105000, WP_002271290.1, KCK_RS0107130, KCK_RS0104390, WP_019321940.1, KCK_RS0108315, KCK_RS0100625, KCK_RS0103065, KCK_RS0105635, WP_002289746.1, KCK_RS0100455, KCK_RS0106625, KCK_RS0100475, KCK_RS0103905, WP_019321127.1, WP_019321925.1, KCK_RS0106665, lacC, WP_019319660.1, KCK_RS0103985, WP_002277295.1, KCK_RS0101350, KCK_RS0107925, I6L88_RS00900, WP_002274127.1, KCK_RS0101610, KCK_RS0109450, I6L88_RS02030, KCK_RS0106865, KCK_RS0106860, KCK_RS0102450, WP_002262061.1, WP_019321942.1, KCK_RS0105055, KCK_RS0106335, KCK_RS0100545, KCK_RS0106350, KCK_RS0100550, KCK_RS0104865, WP_002264265.1, KCK_RS0105380, WP_002263586.1, KCK_RS0101615, WP_002262488.1, WP_014677986.1, WP_002266085.1, WP_019321881.1, KCK_RS0102685, I6L88_RS04035, KCK_RS0104875, KCK_RS0105375, pyk, KCK_RS0103210